Path2Models BMID000000142665: Reactions with no subsystem
Organism: Escherichia coli (strain 'clone D i14')
21 reactions and 56 genes.

reaction | equation | compartment | EC | gene rule | PMID
MNXR56677_i: succinate:acceptor oxidoreductase | AH2 + fumarate(2-) <=> succinate(2-) + an oxidized electron acceptor | intracellular | 1.3.99.1 | i14_0769 or i14_0770 or i14_0771 or i14_0772 or i14_4747 or i14_4748 or i14_4749 or i14_4750 | -
MNXR15065_i: R02508 | H(+) + succinate(2-) + cystathionine <=> L-cysteine zwitterion + O-succinyl-L-homoserinate(1-) | intracellular | 2.5.1.48 | i14_4484 | -
MNXR15807_i: O3-acetyl-L-serine:thiosulfate 2-amino-2-carboxyethyltransferase (reducing, L-cysteine-forming) | H(+) + thioredoxin + trioxidosulfanidosulfate(1-) + O-acetyl-L-serine zwitterion <=> thioredoxin disulfide + acetate + L-cysteine zwitterion + HSO(3)(-) | intracellular | 2.5.1.47, 2.5.1.49, 4.2.99.8 | i14_2746 or i14_2753 | -
MNXR1171_i: citrate oxaloacetate-lyase (forming acetate from the pro-S carboxymethyl group of citrate) | citrate <=> acetate + oxaloacetate | intracellular | 4.1.3.6 | i14_0675 or i14_0676 or i14_0767 | -
MNXR4427_i: methanol:hydrogen-peroxide oxidoreductase | 2 H2O + formaldehyde <=> methanol + hydrogen peroxide | intracellular | 1.11.1.21, 1.11.1.6, 1.11.1.7 | i14_1951 or i14_4492 | -
MNXR17316_i: R07462 | C15814 <=> C15815 | intracellular | 2.7.7.73 | i14_4539 | -
MNXR17319_i: R07465 | 2-iminoacetate + C15815 + L-tyrosine zwitterion <=> 4-methyl-5-(2-phosphonatooxyethyl)thiazole(2-) | intracellular | - | i14_4537 | -
MNXR17318_i: R07464 | 4-methyl-5-(2-phosphonatooxyethyl)thiazole(2-) <=> C15815 + 1-deoxy-D-xylulose 5-phosphate(2-) + L-tyrosine zwitterion | intracellular | - | i14_4537 or i14_4536 | -
MNXR14767_i: Cystathionine L-homocysteine-lyase (deaminating) | H2O + cystathionine <=> homocysteine zwitterion + NH4(+) + pyruvate | intracellular | 4.4.1.8 | i14_1074 or i14_1834 or i14_3129 or i14_3434 | -
MNXR56370_i: 2-Acetolactate pyruvate-lyase (carboxylating) | pyruvate + 2-Hydroxyethyl-ThPP <=> H(+) + 2-acetyllactate + Thiamine diphosphate | intracellular | 2.2.1.6 | i14_0085 or i14_0086 or i14_4187 or i14_4188 or i14_4281 or i14_4282 | -
MNXR4132_i: pyruvate:NAD+ 2-oxidoreductase (CoA-acetylating) | CoA + pyruvate + NAD(+) <=> NADH(2-) + CO(2) + acetyl-CoA(4-) | intracellular | 1.2.1.-, 1.2.1.51, 1.2.4.1, 1.8.1.4, 2.3.1.12 | i14_0130 or i14_0131 or i14_0132 or i14_0872 or i14_0952 or i14_3560 or i14_4501 or i14_4620 | -
MNXR48676_i: Acetyl-CoA:carbon-dioxide ligase (ADP-forming) | acetyl-CoA(4-) + Carboxybiotin-carboxyl-carrier protein <=> malonyl-CoA(5-) + Holo-[carboxylase] | intracellular | 6.4.1.2 | i14_0205 or i14_2658 or i14_3693 or i14_3694 | -
MNXR48675_i: biotin-carboxyl-carrier-protein:carbon-dioxide ligase (ADP-forming) | ATP + bicarbonate + Holo-[carboxylase] <=> Carboxybiotin-carboxyl-carrier protein + ADP + phosphate | intracellular | 6.3.4.14 | i14_3694 or i14_0205 or i14_2658 or i14_3693 | -
MNXR595_i: 2-Oxoglutarate dehydrogenase complex | CoA + 2-oxoglutarate + NAD(+) <=> NADH(2-) + CO(2) + succinyl-CoA(5-) | intracellular | 1.2.1.52, 1.2.4.2, 1.8.1.4, 2.3.1.61 | i14_0132 or i14_0773 or i14_0774 or i14_4617 or i14_4619 or i14_4620 | -
MNXR48458_i: 2-oxoglutarate:[dihydrolipoyllysine-residue succinyltransferase]-lipoyllysine 2-oxidoreductase (decarboxylating, acceptor-succinylating) | 2 H(+) + 2-oxoglutarate + Enzyme N6-(lipoyl)lysine <=> CO(2) + [Dihydrolipoyllysine-residue succinyltransferase] S-succinyldihydrolipoyllysine | intracellular | 1.2.4.2 | i14_0132 or i14_0773 or i14_0774 or i14_4617 or i14_4619 or i14_4620 | -
MNXR55423_i: R09094 | H(+) + formate <=> CO(2) + H2 | intracellular | - | i14_1730 or i14_1731 or i14_4437 or i14_4438 | -
MNXR5662_i: RXN-13158.c | NAD(+) + (2R,3S)-3-isopropylmalate(2-) <=> NADH(2-) + CO(2) + 4-methyl-2-oxopentanoate | intracellular | 1.1.1.85 | i14_0080 | -
MNXR2968_i: L-Histidinol:NAD+ oxidoreductase | 3 H(+) + 2 NADH(2-) + L-histidine zwitterion <=> L-histidinol(1+) + H2O + 2 NAD(+) | intracellular | 1.1.1.23 | i14_2347 | -
MNXR30608_i: citrate hydroxymutase | isocitrate(3-) <=> citrate | intracellular | 4.2.1.3 | i14_0134 or i14_0815 or i14_1575 | -
MNXR6217_i: 3-isopropylmalate dehydratase | (2S)-2-isopropylmalate(2-) <=> (2R,3S)-3-isopropylmalate(2-) | intracellular | 4.2.1.33 | i14_0079 or i14_0078 | -
BIOMASS_REACTION | glycine + L-tyrosine zwitterion + L-aspartate(1-) + L-lysinium(1+) + L-threonine zwitterion + L-isoleucine zwitterion + L-leucine zwitterion + L-valine zwitterion + L-argininium(1+) + L-asparagine zwitterion + glutamate(1-) + L-glutamine zwitterion + L-proline + L-histidine zwitterion + L-alanine zwitterion + L-serine + L-cysteine zwitterion + L-methionine zwitterion + L-phenylalanine + L-tryptophan zwitterion + AMP + GMP(3-) + CMP + UMP(2-) + dAMP + dGMP(2-) + dCMP(2-) + dTMP + glycogen + ATP => ADP + phosphate + biomass | biomass | - | - | -

Genes: i14_0769, i14_0770, i14_0771, i14_0772, i14_4747, i14_4748, i14_4749, i14_4750, i14_0675, i14_0676, i14_0767, i14_3694, i14_0205, i14_2658, i14_3693, i14_2746, i14_2753, i14_0085, i14_0086, i14_4187, i14_4188, i14_4281, i14_4282, i14_1951, i14_4492, i14_4537, i14_4536, i14_4539, i14_4484, i14_1074, i14_1834, i14_3129, i14_3434, i14_0134, i14_0815, i14_1575, i14_0130, i14_0131, i14_0132, i14_0872, i14_0952, i14_3560, i14_4501, i14_4620, i14_0773, i14_0774, i14_4617, i14_4619, i14_1730, i14_1731, i14_4437, i14_4438, i14_0080, i14_0079, i14_0078, i14_2347